AGORA2 Clostridioides difficile 630: Drug metabolism
Organism: Clostridioides difficile 630
9 reactions and 4 genes.

1. Balsalazide Microbiota azo-reduction (NAD) (BZD_AR_NADi)
   Balsalazide + 2 H+ + 2 NADH <=> 5-Aminosalicylic Acid (Mesalamine) + 4-Aminobenzoyl-Beta-Alanine + 2 NAD+  (cytosol)
   Genes: 272563.8.1619_3.peg

2. Olsalazine Microbiota azo-reduction (NAD) (OLSA_AR_NADi)
   2 H+ + 2 NADH + Olsalazine <=> 2 5-Aminosalicylic Acid (Mesalamine) + 2 NAD+  (cytosol)
   Genes: 272563.8.1619_3.peg

3. Sulfasalazine Microbiota azo-reduction (NAD) (SSZ_AR_NADi)
   3 H+ + 2 NADH + Sulfasalazine <=> 5-Aminosalicylic Acid (Mesalamine) + 2 NAD+ + Sulfapyridine  (cytosol)
   Genes: 272563.8.1619_3.peg

4. Chloramphenicol Microbiota nitroreduction (CAP_NR)
   Chloramphenicol + H+ + NADPH <=> H2O + NADP+ + Nitrosochloramphenicol  (cytosol)
   Genes: 272563.8.3512.peg or 272563.8.793.peg

5. Clonazepam Microbiota nitroreduction (CZP_NR)
   Clonazepam + 3 H+ + 3 NADPH <=> 7-Aminoclonazepam + 2 H2O + 3 NADP+  (cytosol)
   Genes: 272563.8.3512.peg or 272563.8.793.peg

6. Cytidine Deaminase (Gemcitabine) (DFDCYTDD)
   Gemcitabine + H2O + H+ => 2,2-Difluorodeoxyuridine + Ammonium  (cytosol)
   Genes: 272563.8.2558.peg

7. Neoprontosil Microbiota azo-reduction (NAD) (NEOPRONT_AR_NADi)
   5 H+ + 5 NADH + Neoprontosil + 2 Ammonium <=> 4 H2O + 5 NAD+ + 3 Sulfanilamide  (cytosol)
   Genes: 272563.8.1619_3.peg

8. Prontosil Microbiota azo-reduction (NAD) (PRONT_AR_NADi)
   2 H+ + 2 NADH + Prontosil <=> 2 NAD+ + Sulfanilamide + 1,2,4-Triaminobenzene  (cytosol)
   Genes: 272563.8.1619_3.peg

9. Nitrazepam Microbiota nitroreduction (NZP_NR)
   3 H+ + 3 NADPH + Nitrazepam, Benzalin, Neozepam <=> 7-Amino Nitrozepam + 2 H2O + 3 NADP+  (cytosol)
   Genes: 272563.8.3512.peg or 272563.8.793.peg

Genes: 272563.8.1619_3.peg, 272563.8.3512.peg, 272563.8.793.peg, 272563.8.2558.peg